One subsystem of Path2Models BMID000000140409, a genome-scale metabolic model of Shewanella oneidensis (strain MR-1): 5 reactions and 12 genes.
The model assigns no subsystems; reactions are grouped by the KEGG pathway of their KEGG reaction, so a group may be only a fragment of its pathway. Arrows are two-way because the pipeline did not curate directions.

1. 5,10-Methylenetetrahydrofolate:glycine hydroxymethyltransferase, EC 2.1.2.1
   (6R)-5,10-methylenetetrahydrofolate + H2O + glycine ⇌ L-serine + (6S)-5,6,7,8-tetrahydrofolate  (intracellular)
   Genes: SO_3471 or SO_0779 or MetaCyc_GK2N_7861_MONOMER

2. (5-Glutamyl)-peptide:amino-acid 5-glutamyltransferase, EC 2.3.2.2
   H2O + gamma-Glutamyl-beta-cyanoalanine ⇌ H(+) + 3-cyano-L-alaninate + L-glutamate  (intracellular)
   Genes: SO_0741 or SO_1952

3. gamma-Glutamyl-beta-aminopropiononitrile amidohydrolase, EC 2.3.2.2
   H2O + gamma-glutamyl-beta-aminopropiononitrile ⇌ β-aminopropionitrile + L-glutamate  (intracellular)
   Genes: SO_0741 or SO_1952

4. L-Asparagine amidohydrolase, EC 3.5.1.1, 3.5.1.38, 3.5.5.4
   NH4(+) + L-aspartate(1-) ⇌ L-asparagine zwitterion + H2O  (intracellular)
   Genes: SO_2421 or SO_2767 or SO_3175 or MetaCyc_GK2N_6566_MONOMER or MetaCyc_GK2N_6840_MONOMER

5. L-aspartate:ammonia ligase (AMP-forming), EC 6.3.1.1, 6.3.5.4
   H(+) + diphosphate(3-) + AMP + L-asparagine zwitterion ⇌ NH4(+) + ATP + L-aspartate(1-)  (intracellular)
   Genes: SO_2421 or SO_2767 or SO_3175 or MetaCyc_GK2N_7182_MONOMER or MetaCyc_GK2N_7577_MONOMER

Subsystem: Cyanoamino acid metabolism